acIB-AMD-6 (celawson87/reverseEcology): Glycolysis / Gluconeogenesis
Organism: an organism or community that the file does not name
10 reactions and 13 genes.
The model file names no subsystems; reactions are grouped by the subsystem or pathway that their identifiers have in BiGG, VMH, KEGG or MetaCyc, so a group may be only a fragment of its pathway.

reaction | equation | compartment | EC | gene rule | PMID
(S)-Lactate:NAD+ oxidoreductase | NAD + L-Lactate ⇌ NADH + Pyruvate + H+ | cytosol | 1.1.1.27 | acIB-AMD-6_CDS_958 or acIB-AMD-6_CDS_899 or acIB-AMD-6_CDS_828 | -
pyruvate:thiamin diphosphate acetaldehydetransferase | Pyruvate + TPP + H+ → CO2 + 2-Hydroxyethyl-ThPP | cytosol | 1.2.4.1, 2.2.1.6, 4.1.1.1 | acIB-AMD-6_CDS_1049 and acIB-AMD-6_CDS_1050 | -
ATP:pyruvate O2-phosphotransferase | ATP + Pyruvate ⇌ ADP + Phosphoenolpyruvate | cytosol | 2.7.1.40 | acIB-AMD-6_CDS_752 | -
D-Glyceraldehyde-3-phosphate:NAD+ oxidoreductase(phosphorylating) | NAD + Phosphate + Glyceraldehyde3-phosphate ⇌ NADH + 1,3-Bisphospho-D-glycerate | cytosol | 1.2.1.12, 1.2.1.59 | acIB-AMD-6_CDS_622 | -
ATP:3-phospho-D-glycerate 1-phosphotransferase | ATP + H+ + 3-Phosphoglycerate ⇌ ADP + 1,3-Bisphospho-D-glycerate | cytosol | 2.7.2.3 | acIB-AMD-6_CDS_621 | -
Ethanol:NAD+ oxidoreductase | NAD + Ethanol ⇌ NADH + H+ + Acetaldehyde | cytosol | 1.1.1.1, 1.1.1.71 | acIB-AMD-6_CDS_1013 | -
Acetaldehyde:NAD+ oxidoreductase | H2O + NAD + Acetaldehyde → NADH + Acetate + 2 H+ | cytosol | 1.2.1.3, 1.2.1.5 | acIB-AMD-6_CDS_582 or acIB-AMD-6_CDS_583 | -
alpha-D-Glucose 6-phosphate ketol-isomerase | D-glucose-6-phosphate ⇌ beta-D-Glucose 6-phosphate | cytosol | 5.1.3.15, 5.3.1.9 | acIB-AMD-6_CDS_617 | -
beta-D-Glucose 6-phosphate ketol-isomerase | beta-D-Glucose 6-phosphate ⇌ D-fructose-6-phosphate | cytosol | 5.3.1.9 | acIB-AMD-6_CDS_617 | -
D-Glyceraldehyde-3-phosphate ketol-isomerase | Glyceraldehyde3-phosphate ⇌ Glycerone-phosphate | cytosol | 5.3.1.1 | acIB-AMD-6_CDS_620 | -